Cysteine and methionine metabolism in Latilactobacillus sakei
Subsystem of Lactobacillus sakei strain RI-409 (Tjmoutinho/Lactobacillus), a genome-scale metabolic model of Latilactobacillus sakei. It holds 4 reactions and 4 genes.
The model file names no subsystems; reactions are grouped by the subsystem or pathway that their identifiers have in BiGG, VMH, KEGG or MetaCyc, so a group may be only a fragment of its pathway.

1. Methylthioadenosine methylthioribohydrolase, EC 3.2.2.16, 3.2.2.9
   H2O + 5-Methylthioadenosine <-> Adenine + 5-Methylthio-D-ribose  (cytosol)
   Genes: 1599__SBML_DOT'SBML_DOT__peg_._1878 and 1599__SBML_DOT'SBML_DOT__peg_._1878

2. S-Adenosyl-L-homocysteine homocysteinylribohydrolase, EC 3.2.2.9
   H2O + S-Adenosyl-homocysteine <-> Adenine + S-Ribosylhomocysteine  (cytosol)
   Genes: 1599__SBML_DOT'SBML_DOT__peg_._1878 and 1599__SBML_DOT'SBML_DOT__peg_._1878

3. ATP:L-methionine S-adenosyltransferase, EC 2.5.1.6
   H2O + ATP + L-Methionine -> Phosphate + PPi + S-Adenosyl-L-methionine + H+  (cytosol)
   Genes: 1599__SBML_DOT'SBML_DOT__peg_._1296

4. 3-Mercaptolactate:NAD+ oxidoreductase, EC 1.1.1.27
   NAD + 3-Mercaptolactate <-> NADH + H+ + Mercaptopyruvate  (cytosol)
   Genes: 1599__SBML_DOT'SBML_DOT__peg_._1150 or 1599__SBML_DOT'SBML_DOT__peg_._1470